AGORA2 Klebsiella pneumoniae subsp pneumoniae KPNIH5: Steroid metabolism
Organism: Klebsiella pneumoniae subsp pneumoniae KPNIH5
7 reactions and 11 genes.
Reactions are grouped by the subsystem they have in other AGORA2 strains.

reaction | equation | compartment | EC | gene rule | PMID
Acetyl-CoA:cortisol O-acetyltransferase | Acetyl-CoA + cortisol <-> CoA + Hydrocortisone acetate | cytoplasm | - | WP_002922426.1 | -
5alpha-cholestan-3-one:NADP+ delta7-oxidoreductase | 5alpha-Cholestan-3-one + NADP+ <-> 4-Cholesten-3-one + H+ + NADPH | cytoplasm | - | WP_004151234.1 | -
3alpha,7alpha,24-trihydroxy-5beta-cholestanoyl-CoA oxidoreductase (NAD) | 25(S)-trihydroxycoprostanoyl-CoA + NAD+ <-> 3a,7a-Dihydroxy-5b-24-oxocholestanoyl-CoA + H+ + NADH | cytoplasm | - | KPNIH5_RS25115 or KPNIH5_RS09805 or WP_071526697.1 or KPNIH5_RS07940 | -
cholesterol ester acylhydrolase | H2O + cholesterol ester <-> R total 2 position + cholesterol + H+ | cytoplasm | - | WP_002914112.1 | -
11-Deoxycorticosterone ketol-isomerase | 11-deoxycorticosterone <-> 20-Hydroxy-3-oxopregn-4-en-21-al | cytoplasm | - | WP_002915510.1 or KPNIH5_RS16545 | -
20Alpha-Hydroxycholesterol, Hydrogen-Donor:Oxygen Oxidoreductase (17-Alpha-Hydroxylating) | 20-hydroxycholesterol + H+ + NADPH + O2 -> 17Alpha,20Alpha-Dihydroxycholesterol + H2O + NADP+ | cytoplasm | 1.14.99.9 | WP_000105636.1 | -
Steryl-Sulfatase | 3beta-hydroxyandrost-5-en-17-one 3-sulfate(1-) + H2O -> 3beta-hydroxyandrost-5-en-17-one + H+ + sulfate | cytoplasm | 3.1.6.2 | KPNIH5_RS09350 | -